Core_model_1_0_0_alpha (Subasree514/Flux_Simulations): ROS:Sugar
Organism: an organism or community that the file does not name
6 reactions.

1. Arabinitol:oh_rad
   D-Arabinitol + Hydroxyl Radical <-> Radicals from Arabinitol + H2O  (cytoplasm)

2. Arabinose:oh_rad
   D-Arabinose + Hydroxyl Radical <-> Radicals from arabinose + H2O  (cytoplasm)

3. Fructose::oh_rad
   Hydroxyl Radical + FRU <-> Radicals from fructose + H2O  (cytoplasm)

4. Galactose:oh_rad
   Hydroxyl Radical + D-Gal <-> Radicals from galactose + H2O  (peroxisome)

5. Glucose:oh_rad
   Glucose + Hydroxyl Radical <-> Radicals from glucose + H2O  (nucleus)

6. Sucrose with Hydroxyl,Vacuolar
   Hydroxyl Radical + Sucrose <-> radicals from sucrose + H2O  (vacuole)